Aromatic Compound degradation in an organism or community that the file does not name
Subsystem of SRR9275272.asm1 (Gibbons-Lab/2021_microbiome_course_data), a genome-scale metabolic model of an organism or community that the file does not name. It holds 5 reactions and 3 genes.
The model file names no subsystems; reactions are grouped by the subsystem or pathway that their identifiers have in BiGG, VMH, KEGG or MetaCyc, so a group may be only a fragment of its pathway.

- ATP + Benzoate + CoA + 4 H+ -> AMP + Benzoyl-CoA + Diphosphate in the cytosol. Benzoate CoA ligase (EC 6.2.1.25), encoded by k141_80_11.
- CoA + 4 H+ + O-Succinylbenzoyl-CoA <-> Benzoyl-CoA + Succinyl-CoA in the cytosol. Benzoylsuccinyl-CoA thiolase, no gene assigned.
- 4-Hydroxybenzoate + Succinyl-CoA <-> 4 hydroxybenoyl CoA + Succinate in the cytosol. Succinyl:4-hydroxybenzoate CoA transferase, no gene assigned.
- 4-Hydroxybenzoate + ATP + CoA -> 4 hydroxybenoyl CoA + AMP + Diphosphate in the cytosol. 4-hydroxybenzoate--coenzyme A ligase (EC 6.2.1.27), encoded by k141_80_11.
- (Hydroxymethylphenyl)succinyl-CoA + NAD+ <-> H+ + NADH + O-Succinylbenzoyl-CoA in the cytosol. 2-[hydroxy(phenyl)methyl]-succinyl-CoA dehydrogenase, encoded by k141_21_15 and k141_61_221.